Propanoate metabolism in an organism or community that the file does not name
Subsystem of Tepidimicrobiaceae_MAG_03_testmultiplegenomes (TheMEMOLab/SalmonMicrobialGenomeAtlas_SMGA), a genome-scale metabolic model of an organism or community that the file does not name. It holds 3 reactions and 3 genes.
The model file names no subsystems; reactions are grouped by the subsystem or pathway that their identifiers have in BiGG, VMH, KEGG or MetaCyc, so a group may be only a fragment of its pathway.

1. S methylmalonyl CoA carboxy lyase propanoyl CoA forming, EC 4.1.1.41, 4.1.1.94, 7.2.4.3
   H+ + mmcoa_S => CO2 + Propanoyl-CoA  (cytosol)
   Genes: Tepidimicrobiaceae_MAG_03__testmultiplegenomes.RAST.CDS.397

2. glycerone phosphate phosphate lyase methylglyoxal forming, EC 4.2.3.3
   Dihydroxyacetone phosphate => Phosphate + Methylglyoxal  (cytosol)
   Genes: Tepidimicrobiaceae_MAG_03__testmultiplegenomes.RAST.CDS.363

3. Propane 1 3 diol NAD plus 1 oxidoreductase, EC 1.1.1.1, 1.1.1.202
   H+ + Nicotinamide adenine dinucleotide - reduced + Propanal <=> Nicotinamide adenine dinucleotide + 1-Propanol  (cytosol)
   Genes: Tepidimicrobiaceae_MAG_03__testmultiplegenomes.RAST.CDS.968